One subsystem of MS_reconstructed_model.sbml (mishakula-group/BioEMMA_article), a genome-scale metabolic model of an organism or community that the file does not name: 4 reactions and 6 genes.
The model file names no subsystems; reactions are grouped by the subsystem or pathway that their identifiers have in BiGG, VMH, KEGG or MetaCyc, so a group may be only a fragment of its pathway.

1. L-Lysine 2,3-aminomutase, EC 5.4.3.2
   L-Lysine <-> L-beta-Lysine  (cytosol)
   Genes: JOIDHODP_01833

2. L-lysine carboxy-lyase (cadaverine-forming), EC 4.1.1.18
   L-Lysine + H+ -> CO2 + Cadaverine  (cytosol)
   Genes: JOIDHODP_01675 or JOIDHODP_01818

3. Butanoyl-CoA:acetoacetate CoA-transferase, EC 2.8.3.9
   Butyryl-CoA + Acetoacetate <-> Butyrate + Acetoacetyl-CoA  (cytosol)
   Genes: JOIDHODP_00295 or JOIDHODP_01085 or JOIDHODP_00295 or JOIDHODP_01086

4. 6-Amino-2-oxohexanoate cyclation
   2-Oxo-6-aminocaproate -> H2O + H+ + delta1-Piperideine-2-carboxylate  (cytosol)

Genes: JOIDHODP_01833, JOIDHODP_01675, JOIDHODP_01818, JOIDHODP_00295, JOIDHODP_01085, JOIDHODP_01086

Subsystem: Lysine degradation